Cysteine and methionine metabolism in [Acidaminococcus] sp. CAG:917 (metagenomic species pangenome msp_1286)
Subsystem of Gut microbiome atlas model msp_1286, a genome-scale metabolic model of [Acidaminococcus] sp. CAG:917 (metagenomic species pangenome msp_1286). It holds 23 reactions.
The model file names no subsystems; reactions are grouped by the subsystem or pathway that their identifiers have in BiGG, VMH, KEGG or MetaCyc, so a group may be only a fragment of its pathway.

- H2O + S-Adenosyl-homocysteine <=> Adenine + S-Ribosylhomocysteine in the cytosol. S-Adenosyl-L-homocysteine homocysteinylribohydrolase (EC 3.2.2.9), no gene assigned.
- H2O + 5-Methylthioadenosine <=> Adenine + 5-Methylthio-D-ribose in the cytosol. Methylthioadenosine methylthioribohydrolase (EC 3.2.2.16, 3.2.2.9), no gene assigned.
- Phosphate + H+ + 5-Methylthioadenosine <=> Adenine + methylthioribose-1-phosphate in the cytosol. 5'-Methylthioadenosine:orthophosphate (EC 2.4.2.28), no gene assigned.
- methylthioribose-1-phosphate <=> methylthioribulose-1-phosphate in the cytosol. 5-Methylthio-5-deoxy-D-ribose-1-phosphate ketol-isomerase (EC 5.3.1.23), no gene assigned.
- methylthioribulose-1-phosphate => H2O + 2,3-diketo5-methylthio-1-phosphopentane in the cytosol. S-Methyl-5-thio-D-ribulose-1-phosphate hydro-lyase (EC 4.2.1.109), no gene assigned.
- 2,3-diketo5-methylthio-1-phosphopentane <=> H+ + 2-Hydroxy-3-keto-5-methylthiopentenyl-1-phosphate in the cytosol. 2,3-diketo-5-methylthiopentyl-1-phosphate enolase (EC 3.1.3.77), no gene assigned.
- H2O + 2-Hydroxy-3-keto-5-methylthiopentenyl-1-phosphate => Phosphate + H+ + 1,2-dihydroxy-3-keto-5-methylthiopentene in the cytosol. 2-hydroxy-3-keto-5-methylthiopentenyl-1-phosphate phophatase (EC 3.1.3.77), no gene assigned.
- O2 + 1,2-dihydroxy-3-keto-5-methylthiopentene => Formate + H+ + 4-methylthio 2-oxobutyrate in the cytosol. 1,2-dihydroxy-5-(methylthio)pent-1-en-3-one:oxygen oxidoreductase (EC 1.13.11.54), no gene assigned.
- L-Glutamate + 4-methylthio 2-oxobutyrate <=> 2-Oxoglutarate + L-Methionine in the cytosol. 2-keto-4-methylthiobutyrate transamination (EC 2.6.1.5, 2.6.1.57), no gene assigned.
- H2O + ATP + L-Methionine <=> Phosphate + PPi + S-Adenosyl-L-methionine in the cytosol. ATP:L-methione S-adenosyltransferase (EC 2.5.1.6), no gene assigned.
- S-Adenosyl-L-methionine + H+ => CO2 + S-Adenosylmethioninamine in the cytosol. S-Adenosyl-L-methionine carboxy-lyase (EC 4.1.1.50), no gene assigned.
- Putrescine + S-Adenosylmethioninamine => H+ + 5-Methylthioadenosine + Spermidine in the cytosol. S-Adenosylmethioninamine:putrescine 3-aminopropyltransferase (EC 2.5.1.16), no gene assigned.
- L-Serine <=> H2O + Dehydroalanine in the cytosol. L-Serine hydro-lyase (deaminating) (EC 4.3.1.17), no gene assigned.
- 5-Methyltetrahydrofolate + Homocysteine => L-Methionine + Tetrahydrofolate in the cytosol. 5-Methyltetrahydrofolate:L-homocysteine S-methyltransferase (EC 2.1.1.13, 2.1.1.14), no gene assigned.
- Acetyl-CoA + L-Homoserine => CoA + O-Acetyl-L-homoserine in the cytosol. Acetyl-CoA:L-homoserine O-acetyltransferase (EC 2.3.1.31), no gene assigned.
- Succinyl-CoA + L-Homoserine => CoA + O-Succinyl-L-homoserine in the cytosol. Succinyl-CoA:L-homoserine O-succinyltransferase (EC 2.3.1.46), no gene assigned.
- H2O + L-Cystine <=> NH3 + Pyruvate + Thiocysteine in the cytosol. L-Cystine Lysteine-lyase (deaminating) (EC 4.4.1.1, 4.4.1.8), no gene assigned.
- NADH + H+ + Mercaptopyruvate => NAD + 3-Mercaptolactate in the cytosol. 3-Mercaptolactate:NAD+ oxidoreductase (EC 1.1.1.27), no gene assigned.
- NADH + H+ + 3-Sulfopyruvate => NAD + (2R)-3-Sulfolactate in the cytosol. (R)-2-hydroxyacid:NAD+ oxidoreductase (EC 1.1.1.272), no gene assigned.
- H2O + L-Cysteate => NH3 + Pyruvate + Sulfite in the cytosol. L-cysteate bisulfite-lyase (deaminating) (EC 4.4.1.25), no gene assigned.
- H2O + L-Cysteine => NH3 + Pyruvate + H2S in the cytosol. L-Cysteine L-homocysteine-lyase (deaminating) (EC 4.1.99.1, 4.4.1.1, 4.4.1.8), no gene assigned.
- H2S + O-Acetyl-L-serine => Acetate + H+ + L-Cysteine in the cytosol. O3-Acetyl-L-serine acetate-lyase (adding hydrogen sulfide) (EC 2.5.1.47, 2.5.1.65, 4.2.99.8), no gene assigned.
- O2 + L-Cysteine => H+ + 3-Sulfinoalanine in the cytosol. L-Cysteine:oxygen oxidoreductase (EC 1.13.11.20), no gene assigned.